One subsystem of AGORA2 Staphylococcus aureus subsp aureus CIG1770, a genome-scale metabolic model of Staphylococcus aureus subsp aureus CIG1770, version 2.01: 74 reactions and 32 genes.

- N-Acetyl-beta-D-mannosaminyl-1,4-N-acetyl-D- glucosaminyldiphosphoundecaprenol + 45 CDPglycerol <-> 45 CMP + 45 H+ + Prenol-45n teichoic acid in the cytosol. CDP-glycerol polyglycerophosphate glycerophosphotransferase, encoded by unknown gene and DH46_RS10010. MetaNetX MNXR28650.
- 45 D-alanine + 45 ATP + Prenol-45n teichoic acid -> 45 AMP + 45 H2O + 45 Diphosphate + Prenol-45n teichoic acid-alanine substituted in the cytosol. D-alanine-polyphosphoribitol ligase, encoded by DH46_RS11220 and DH46_RS11205 and DH46_RS11210 and DH46_RS11215. MetaNetX MNXR28649.
- Peptidoglycan polymer (n-1 subunits) + Prenol-45n teichoic acid-alanine substituted <-> glycerol teichoic acid (n=45), linked, D-ala substituted + Undecaprenyl phosphate in the cytosol. Teichoic acid D-alanine substituted export, encoded by (DH46_RS16935 or DH46_RS10000) and (DH46_RS16930 or DH46_RS10005). MetaNetX MNXR28654.
- UDP-N-acetyl-alpha-D-glucosamine(2-) + Undecaprenyl phosphate -> UMP + Undecaprenyl diphospho N-acetyl-glucosamine in the cytosol. UDP-N-acetylglucosamine:undecaprenylphosphate N-acetylglucosamine -1-phosphate transferase (EC 2.7.8.33), encoded by DH46_RS10570. MetaNetX MNXR81467.
- H2O + 30 UDP-N-acetyl-D-galactosamine(2-) + 30 UDPglucose <-> minor teichoic acid (acetylgalactosamine glucose phosphate, n=30) + 30 UDP + 30 UMP in the cytosol. Minor teichoic acid synthesis (n=30), no gene assigned. MetaNetX MNXR84311.
- 45 UDP-N-acetyl-D-galactosamine(2-) + 45 UDP-D-glucuronate <-> 45 H+ + teichuronic acid (GlcA + GalNac, 45 repeating unit) + 45 UDP + 45 UMP in the cytosol. teichuronic acid n=45 unlinked GalNAc-GlcA repeated, encoded by unknown genes and DH46_RS06980 and unknown genes. MetaNetX MNXR67395.
- UDP-N-acetylmuramoyl-L-alanyl-gamma-D-glutamyl-L-lysyl-D-alanyl-D-alanine + Undecaprenyl phosphate -> Undecaprenyl-diphospho-N-acetylmuramoyl-L-alanyl-gamma-D-glutamyl-L-lysyl-D-alanyl-D-alanine + UMP in the cytosol. phospho-N-acetylmuramoyl-pentapeptide-transferase (gamma-glutamate) (EC 2.7.8.13), encoded by DH46_RS12510. MetaNetX MNXR55822.
- Undecaprenyl-diphospho-N-acetylmuramoyl-L-alanyl-gamma-D-glutamyl-L-lysyl-D-alanyl-D-alanine + UDP-N-acetyl-alpha-D-glucosamine(2-) -> H+ + Undecaprenyl-diphospho-N-acetylmuramoyl-(N-acetylglucosamine)-L-alanyl-gamma-D-glutamyl-L-lysyl-D-alanyl-D-alanine + UDP in the cytosol. UDP-N-acetylglucosamine-N-acetylmuramyl-(pentapeptide)pyrophosphoryl-undecaprenol N-acetylglucosamine transferase (EC 2.4.1.227), encoded by DH46_RS13900. MetaNetX MNXR55984.
- ATP + Ammonium + Undecaprenyl-diphospho-N-acetylmuramoyl-(N-acetylglucosamine)-L-alanyl-gamma-D-glutamyl-L-lysyl-D-alanyl-D-alanine -> ADP + H+ + phosphate + Undecaprenyl-diphospho-N-acetylmuramoyl-(N-acetylglucosamine)-L-alanyl-D-isoglutaminyl-L-lysyl-D-alanyl-D-alanine in the cytosol. glutamine synthetase (uaaGgla) (EC 6.3.1.2), encoded by DH46_RS13170. MetaNetX MNXR83020.
- Undecaprenyl phosphate + UDP-N-acetylmuramoyl-L-alanyl-D-glutamyl-meso-2,6-diaminopimeloyl-D-alanyl-D-alanine -> Undecaprenyl-diphospho-N-acetylmuramoyl-L-alanyl-D-glutamyl-meso-2,6-diaminopimeloyl-D-alanyl-D-alanine + UMP in the cytosol. phospho-N-acetylmuramoyl-pentapeptide-transferase (meso-2,6-diaminopimelate) (EC 2.7.8.13), encoded by DH46_RS12510. MetaNetX MNXR4101.
- UDP-N-acetyl-alpha-D-glucosamine(2-) + Undecaprenyl-diphospho-N-acetylmuramoyl-L-alanyl-D-glutamyl-meso-2,6-diaminopimeloyl-D-alanyl-D-alanine -> H+ + Undecaprenyl-diphospho-N-acetylmuramoyl-(N-acetylglucosamine)-L-ala-D-glu-meso-2,6-diaminopimeloyl-D-ala-D-ala + UDP in the cytosol. UDP-N-acetylglucosamine-N-acetylmuramyl-(pentapeptide)pyrophosphoryl-undecaprenol N-acetylglucosamine transferase (EC 2.4.1.227), encoded by DH46_RS13900. MetaNetX MNXR55985.
- ATP + Ammonium + Undecaprenyl-diphospho-N-acetylmuramoyl-(N-acetylglucosamine)-L-ala-D-glu-meso-2,6-diaminopimeloyl-D-ala-D-ala -> ADP + H+ + phosphate + Undecaprenyl-diphospho-N-acetylmuramoyl-(N-acetylglucosamine)-L-alanyl-D-glutaminyl-meso-2,6-diaminopimeloyl-D-alanyl-D-alanine in the cytosol. glutamine synthetase (uaagmda) (EC 6.3.1.2), encoded by DH46_RS13170. MetaNetX MNXR83021.
- Peptidoglycan polymer (n-1 subunits) + H+ + Undecaprenyl-diphospho-N-acetylmuramoyl-(N-acetylglucosamine)-L-ala-D-glu-meso-2,6-diaminopimeloyl-D-ala-D-ala -> Peptidoglycan polymer (n subunits) + CO2 + Undecaprenyl diphosphate in the cytosol. Peptidoglycan subunit synthesis, encoded by DH46_RS14080 or DH46_RS15965. MetaNetX MNXR67415.
- H2O + Undecaprenyl diphosphate -> H+ + phosphate + Undecaprenyl phosphate in the cytosol. undecaprenyl-diphosphatase (EC 3.6.1.27), encoded by DH46_RS10240. MetaNetX MNXR55989.
- Peptidoglycan polymer (n-1 subunits) + Prenol-45n teichoic acid-glucose substituted <-> glycerol teichoic acid (n=45), linked, glucose substituted + Undecaprenyl phosphate in the cytosol. Teichoic acid glucose substituted export, encoded by (DH46_RS10005 or DH46_RS16930) and (DH46_RS10000 or DH46_RS16935). MetaNetX MNXR28653.
- Peptidoglycan polymer (n-1 subunits) + Prenol-45n teichoic acid <-> glycerol teichoic acid (n=45), linked, unsubstituted + Undecaprenyl phosphate in the cytosol. Teichoic acid unsubstituted export, encoded by (DH46_RS10005 or DH46_RS16930) and (DH46_RS16935 or DH46_RS10000). MetaNetX MNXR28652.
- Prenol-45n teichoic acid + 45 UDPglucose <-> 45 H+ + Prenol-45n teichoic acid-glucose substituted + 45 UDP in the cytosol. Polyglycerol-phosphate alpha-glucosyltransferase, encoded by DH46_RS09575 or DH46_RS09570 or DH46_RS11735. MetaNetX MNXR80491.
- Acetyl-CoA + D-Glucosamine 1-phosphate -> N-Acetyl-D-glucosamine 1-phosphate + CoA + H+ in the cytosol. glucosamine-1-phosphate N-acetyltransferase (EC 2.3.1.157), encoded by 931449.3.1045_5_4.peg. MetaNetX MNXR2417.
- ATP + Ammonium + Undecaprenyl-diphospho-N-acetylmuramoyl-(N-acetylglucosamine)-L-alanyl-D-glutamyl-L-lysyl-D-alanyl-D-alanine -> ADP + H+ + phosphate + Undecaprenyl-diphospho-N-acetylmuramoyl-(N-acetylglucosamine)-L-alanyl-D-glutaminyl-L-lysyl-D-alanyl-D-alanine in the cytosol. glutamine synthetase (uaaAgld) (EC 6.3.1.2), encoded by DH46_RS13170. MetaNetX MNXR83019.
- Glycerol 3-phosphate + fa6coa,Iso-C16:0 CoA Isohexadecanoyl-CoA <-> 1-hexadecanoyl-sn-glycerol 3-phosphate + CoA in the cytosol. Hexadecanoyl(palmitoyl)-glycerol-3-phosphate O-acyltransferase, encoded by DH46_RS12745 and DH46_RS13540. MetaNetX MNXR80496.
- 1,2-Diisoheptadecanoyl-sn-glycerol + UDPglucose <-> H+ + Monoglucosyl-1,2 diisoheptadecanoylglycerol + UDP in the cytosol. isoheptadecanoyl-UDP-glucosyltransferase (monoglucosyl), encoded by DH46_RS11630. MetaNetX MNXR80528.
- Monoglucosyl-1,2 diisoheptadecanoylglycerol + UDPglucose <-> Diglucosyl-1,2 diisoheptadecanoylglycerol + H+ + UDP in the cytosol. isoheptadecanoyl-UDP-glucosyltransferase (diglucosyl), encoded by DH46_RS11630. MetaNetX MNXR80519.
- 24 CDPglycerol + Diglucosyl-1,2 diisoheptadecanoylglycerol <-> 24 CMP + 24 H+ + Isoheptadecanoyllipoteichoic acid (n=24), linked, unsubstituted in the cytosol. isoheptadecanoyl-lipoteichoic acid synthesis (n=24), linked, unsubstituted (EC 2.7.8.12), no gene assigned. MetaNetX MNXR28749.
- Isoheptadecanoyllipoteichoic acid (n=24), linked, unsubstituted + 24 UDPglucose <-> 24 H+ + Isoheptadecanoyllipoteichoic acid (n=24), linked, glucose substituted + 24 UDP in the cytosol. Isoheptadecanoyl-lipoteichoic acid synthesis n=24 linked glucose substituted, encoded by DH46_RS09575 or DH46_RS11735 or DH46_RS09570. MetaNetX MNXR80537.
- 24 D-alanine + 24 ATP + Isoheptadecanoyllipoteichoic acid (n=24), linked, unsubstituted -> 24 AMP + 24 H2O + Isoheptadecanoyllipoteichoic acid (n=24), linked, D-alanine substituted + 24 Diphosphate in the cytosol. Isoheptadecanoyl-lipoteichoic acid synthesis n=24 unlinked D-alanine substituted, encoded by DH46_RS11220. MetaNetX MNXR28776.
- Isoheptadecanoyllipoteichoic acid (n=24), linked, unsubstituted + 24 UDP-N-acetyl-alpha-D-glucosamine(2-) <-> 24 H+ + Isoheptadecanoyllipoteichoic acid (n=24), linked, N-acetyl-D-glucosamine + 24 UDP in the cytosol. isoheptadecanoyl-lipoteichoic acid synthesis (n=24), linked, N-acetylglucosamine substituted (EC 2.7.8.-), encoded by DH46_RS10570. MetaNetX MNXR67457.
- 1,2-Diisopentadecanoyl-sn-glycerol + UDPglucose <-> H+ + Monoglucosyl-1,2 diisopentadecanoylglycerol + UDP in the cytosol. isopentadecanoyl-UDP-glucosyltransferase (monoglucosyl), encoded by DH46_RS11630. MetaNetX MNXR80531.
- Monoglucosyl-1,2 diisopentadecanoylglycerol + UDPglucose <-> Diglucosyl-1,2 diisopentadecanoylglycerol + H+ + UDP in the cytosol. isopentadecanoyl-UDP-glucosyltransferase (diglucosyl), encoded by DH46_RS11630. MetaNetX MNXR80522.
- 1,2-Diisotetradecanoyl-sn-glycerol + UDPglucose <-> H+ + Monoglucosyl-1,2 diisotetradecanoylglycerol + UDP in the cytosol. isotetradecanoyl-UDP-glucosyltransferase (monoglucosyl), encoded by DH46_RS11630. MetaNetX MNXR80530.
- Monoglucosyl-1,2 diisotetradecanoylglycerol + UDPglucose <-> Diglucosyl-1,2 diisotetradecanoylglycerol + H+ + UDP in the cytosol. isotetradecanoyl-UDP-glucosyltransferase (diglucosyl), encoded by DH46_RS11630. MetaNetX MNXR80521.
- 1,2-Diisohexadecanoyl-sn-glycerol + UDPglucose <-> H+ + Monoglucosyl-1,2 diisohexadecanoylglycerol + UDP in the cytosol. isohexadecanoyl-UDP-glucosyltransferase (monoglucosyl), encoded by DH46_RS11630. MetaNetX MNXR80533.
- Monoglucosyl-1,2 diisohexadecanoylglycerol + UDPglucose <-> Diglucosyl-1,2 diisohexadecanoylglycerol + H+ + UDP in the cytosol. isohexadecanoyl-UDP-glucosyltransferase (diglucosyl), encoded by DH46_RS11630. MetaNetX MNXR80524.
- 1,2-Diacyl-sn-glycerol (ditetradecanoyl, n-C14:0) + UDPglucose <-> H+ + Monoglucosyl-1,2 dimyristoylglycerol + UDP in the cytosol. Myristoyl-UDP-glucosyltransferase monoglucosyl, encoded by DH46_RS11630. MetaNetX MNXR80526.
- Monoglucosyl-1,2 dimyristoylglycerol + UDPglucose <-> Diglucosyl-1,2 dimyristoylglycerol + H+ + UDP in the cytosol. Myristoyl-UDP-glucosyltransferase diglucosyl, encoded by DH46_RS11630. MetaNetX MNXR80517.
- D-Glucosamine 1-phosphate <-> D-Glucosamine 6-phosphate in the cytosol. phosphoglucosamine mutase (EC 5.4.2.10), encoded by 931449.3.2763_3.peg or 931449.3.346_3.peg. MetaNetX MNXR4183.
- 1,2-Diacyl-sn-glycerol (dihexadecanoyl, n-C16:0) + UDPglucose <-> H+ + Monoglucosyl-1,2 dipalmitoylglycerol + UDP in the cytosol. Palmitoyl-UDP-glucosyltransferase monoglucosyl, encoded by DH46_RS11630. MetaNetX MNXR80525.
- Monoglucosyl-1,2 dipalmitoylglycerol + UDPglucose <-> Diglucosyl-1,2 dipalmitoylglycerol + H+ + UDP in the cytosol. Palmitoyl-UDP-glucosyltransferase diglucosyl, encoded by DH46_RS11630. MetaNetX MNXR80516.
- Glycerol 3-phosphate + Stearoyl-CoA (n-C18:0CoA) -> 1-octadecanoyl-sn-glycerol 3-phosphate + CoA in the cytosol. Stearoyl-glycerol-3-phosphate O-acyltransferase, encoded by DH46_RS13540 and DH46_RS12745. MetaNetX MNXR92341.
- 1,2-Diacyl-sn-glycerol (dioctadecanoyl, n-C18:0) + UDPglucose -> H+ + Monoglucosyl-1,2 distearoylglycerol + UDP in the cytosol. Stearoyl-UDP-glucosyltransferase monoglucosyl, encoded by DH46_RS11630. MetaNetX MNXR94335.
- Monoglucosyl-1,2 distearoylglycerol + UDPglucose -> Diglucosyl-1,2 distearoylglycerol + H+ + UDP in the cytosol. Stearoyl-UDP-glucosyltransferase diglucosyl, encoded by DH46_RS11630. MetaNetX MNXR80518.
- 24 CDPglycerol + Diglucosyl-1,2 distearoylglycerol <-> 24 CMP + 24 H+ + Stearoyllipoteichoic acid (n=24), linked, unsubstituted in the cytosol. stearoyl-lipoteichoic acid synthesis (n=24), linked, unsubstituted (EC 2.7.8.12), no gene assigned. MetaNetX MNXR28748.
- Stearoyllipoteichoic acid (n=24), linked, unsubstituted + 24 UDPglucose <-> 24 H+ + Stearoyllipoteichoic acid (n=24), linked, glucose substituted + 24 UDP in the cytosol. Stearoyl-lipoteichoic acsd synthesis n=24 linked glucose substituted, encoded by DH46_RS09575 or DH46_RS09570 or DH46_RS11735. MetaNetX MNXR80536.
- 24 D-alanine + 24 ATP + Stearoyllipoteichoic acid (n=24), linked, unsubstituted -> 24 AMP + 24 H2O + 24 Diphosphate + Stearoyllipoteichoic acid (n=24), linked, D-alanine substituted in the cytosol. Stearoyl-lipoteichoic acid synthesis n=24 unlinked D-alanine substituted, encoded by DH46_RS11220. MetaNetX MNXR28775.
- Stearoyllipoteichoic acid (n=24), linked, unsubstituted + 24 UDP-N-acetyl-alpha-D-glucosamine(2-) <-> 24 H+ + Stearoyllipoteichoic acid (n=24), linked, N-acetyl-D-glucosamine + 24 UDP in the cytosol. stearoyl-lipoteichoic acid synthesis (n=24), linked, N-acetylglucosamine substituted (EC 2.7.8.-), encoded by DH46_RS10570. MetaNetX MNXR67456.
- Glycerol 3-phosphate + Tetradecanoyl-CoA (n-C14:0CoA) <-> 1-tetradecanoyl-sn-glycerol 3-phosphate + CoA in the cytosol. Tetradecanoyl-CoA(myristoyl)-glycerol-3-phosphate O-acyltransferase, encoded by DH46_RS12745 and DH46_RS13540. MetaNetX MNXR28660.
- 24 CDPglycerol + Diglucosyl-1,2 dianteisoheptadecanoylglycerol <-> Anteisoheptadecanoyllipoteichoic acid (n=24), linked, unsubstituted + 24 CMP + 24 H+ in the cytosol. anteisoheptadecanoyl-lipoteichoic acid synthesis (n=24), linked, unsubstituted (EC 2.7.8.12), no gene assigned. MetaNetX MNXR28750.
- Anteisoheptadecanoyllipoteichoic acid (n=24), linked, unsubstituted + 24 UDPglucose <-> Anteisoheptadecanoyllipoteichoic acid (n=24), linked, glucose substituted + 24 H+ + 24 UDP in the cytosol. Anteisoheptadecanoyl-lipoteichoic acid synthesis n=24 linked glucose substituted, encoded by DH46_RS09575 or DH46_RS09570 or DH46_RS11735. MetaNetX MNXR80538.
- Anteisoheptadecanoyllipoteichoic acid (n=24), linked, unsubstituted + 24 D-alanine + 24 ATP -> Anteisoheptadecanoyllipoteichoic acid (n=24), linked, D-alanine substituted + 24 AMP + 24 H2O + 24 Diphosphate in the cytosol. Anteisoheptadecanoyl-lipoteichoic acid synthesis n=24 unlinked D-alanine substituted, encoded by DH46_RS11220. MetaNetX MNXR28777.
- Anteisoheptadecanoyllipoteichoic acid (n=24), linked, unsubstituted + 24 UDP-N-acetyl-alpha-D-glucosamine(2-) <-> Anteisoheptadecanoyllipoteichoic acid (n=24), linked, N-acetyl-D-glucosamine + 24 H+ + 24 UDP in the cytosol. anteisoheptadecanoyl-lipoteichoic acid synthesis (n=24), linked, N-acetylglucosamine substituted (EC 2.7.8.-), encoded by DH46_RS10570. MetaNetX MNXR67458.
- Myristoyllipoteichoic acid (n=24), linked, unsubstituted + 24 UDPglucose <-> 24 H+ + Myristoyllipoteichoic acid (n=24), linked, glucose substituted + 24 UDP in the cytosol. Myristoyl-lipoteichoic acid synthesis n=24 linked glucose substituted, encoded by DH46_RS09575 or DH46_RS11735 or DH46_RS09570. MetaNetX MNXR80535.
- Palmitoyllipoteichoic acid (n=24), linked, unsubstituted + 24 UDPglucose <-> 24 H+ + Palmitoyllipoteichoic acid (n=24), linked, glucose substituted + 24 UDP in the cytosol. Palmitoyl-lipoteichoic acid synthesis n=24 linked glucose substituted, encoded by DH46_RS09575 or DH46_RS11735 or DH46_RS09570. MetaNetX MNXR80534.
- Anteisopentadecanoyllipoteichoic acid (n=24), linked, unsubstituted + 24 UDPglucose <-> Anteisopentadecanoyllipoteichoic acid (n=24), linked, glucose substituted + 24 H+ + 24 UDP in the cytosol. Anteisopentadecanoyl-lipoteichoic acid synthesis n=24 linked glucose substituted, encoded by DH46_RS11735 or DH46_RS09570 or DH46_RS09575. MetaNetX MNXR80541.
- Isotetradecanoyllipoteichoic acid (n=24), linked, unsubstituted + 24 UDPglucose <-> 24 H+ + Isotetradecanoyllipoteichoic acid (n=24), linked, glucose substituted + 24 UDP in the cytosol. Isotetradecanoyl-lipoteichoic acid synthesis n=24 linked glucose substituted, encoded by DH46_RS09575 or DH46_RS09570 or DH46_RS11735. MetaNetX MNXR80539.
- Isopentadecanoyllipoteichoic acid (n=24), linked, unsubstituted + 24 UDPglucose <-> 24 H+ + Isopentadecanoyllipoteichoic acid (n=24), linked, glucose substituted + 24 UDP in the cytosol. Isopentadecanoyl-lipoteichoic acid synthesis n=24 linked glucose substituted, encoded by DH46_RS09575 or DH46_RS11735 or DH46_RS09570. MetaNetX MNXR80540.
- Isohexadecanoyllipoteichoic acid (n=24), linked, unsubstituted + 24 UDPglucose <-> 24 H+ + Isohexadecanoyllipoteichoic acid (n=24), linked, glucose substituted + 24 UDP in the cytosol. Isohexadecanoyl-lipoteichoic acid synthesis n=24 linked glucose substituted, encoded by DH46_RS11735 or DH46_RS09570 or DH46_RS09575. MetaNetX MNXR80542.
- 24 D-alanine + 24 ATP + Myristoyllipoteichoic acid (n=24), linked, unsubstituted -> 24 AMP + 24 H2O + Myristoyllipoteichoic acid (n=24), linked, D-alanine substituted + 24 Diphosphate in the cytosol. Myristoyl-lipoteichoic acid synthesis n=24 unlinked D-alanine substituted, encoded by DH46_RS11220. MetaNetX MNXR94336.
- 24 D-alanine + 24 ATP + Palmitoyllipoteichoic acid (n=24), linked, unsubstituted -> 24 AMP + 24 H2O + Palmitoyllipoteichoic acid (n=24), linked, D-alanine substituted + 24 Diphosphate in the cytosol. Palmitoyl-lipoteichoic acid synthesis n=24 unlinked D-alanine substituted, encoded by DH46_RS11220. MetaNetX MNXR28773.
- Anteisopentadecanoyllipoteichoic acid (n=24), linked, unsubstituted + 24 D-alanine + 24 ATP -> Anteisopentadecanoyllipoteichoic acid (n=24), linked, D-alanine substituted + 24 AMP + 24 H2O + 24 Diphosphate in the cytosol. Anteisopentadecanoyl-lipoteichoic acid synthesis n=24 unlinked D-alanine substituted, encoded by DH46_RS11220. MetaNetX MNXR80543.
- 24 D-alanine + 24 ATP + Isotetradecanoyllipoteichoic acid (n=24), linked, unsubstituted -> 24 AMP + 24 H2O + Isotetradecanoyllipoteichoic acid (n=24), linked, D-alanine substituted + 24 Diphosphate in the cytosol. Isotetradecanoyl-lipoteichoic acid synthesis n=24 unlinked D-alanine substituted, encoded by DH46_RS11220. MetaNetX MNXR28778.
- 24 D-alanine + 24 ATP + Isopentadecanoyllipoteichoic acid (n=24), linked, unsubstituted -> 24 AMP + 24 H2O + Isopentadecanoyllipoteichoic acid (n=24), linked, D-alanine substituted + 24 Diphosphate in the cytosol. Isopentadecanoyl-lipoteichoic acid synthesis n=24 unlinked D-alanine substituted, encoded by DH46_RS11220. MetaNetX MNXR28779.
- 24 D-alanine + 24 ATP + Isohexadecanoyllipoteichoic acid (n=24), linked, unsubstituted -> 24 AMP + 24 H2O + Isohexadecanoyllipoteichoic acid (n=24), linked, D-alanine substituted + 24 Diphosphate in the cytosol. Isohexadecanoyl-lipoteichoic acid synthesis n=24 unlinked D-alanine substituted, encoded by DH46_RS11220. MetaNetX MNXR28781.
- Myristoyllipoteichoic acid (n=24), linked, unsubstituted + 24 UDP-N-acetyl-alpha-D-glucosamine(2-) <-> 24 H+ + Myristoyllipoteichoic acid (n=24), linked, N-acetyl-D-glucosamine + 24 UDP in the cytosol. myristoyl-lipoteichoic acid synthesis (n=24), linked, N-acetylglucosamine substituted (EC 2.7.8.-), encoded by DH46_RS10570. MetaNetX MNXR67455.
- Palmitoyllipoteichoic acid (n=24), linked, unsubstituted + 24 UDP-N-acetyl-alpha-D-glucosamine(2-) <-> 24 H+ + Palmitoyllipoteichoic acid (n=24), linked, N-acetyl-D-glucosamine + 24 UDP in the cytosol. palmitoyl-lipoteichoic acid synthesis (n=24), linked, N-acetylglucosamine substituted (EC 2.7.8.-), encoded by DH46_RS10570. MetaNetX MNXR67454.
- Anteisopentadecanoyllipoteichoic acid (n=24), linked, unsubstituted + 24 UDP-N-acetyl-alpha-D-glucosamine(2-) <-> Anteisopentadecanoyllipoteichoic acid (n=24), linked, N-acetyl-D-glucosamine + 24 H+ + 24 UDP in the cytosol. anteisopentadecanoyl-lipoteichoic acid synthesis (n=24), linked, N-acetylglucosamine substituted (EC 2.7.8.-), encoded by DH46_RS10570. MetaNetX MNXR67461.
- Isotetradecanoyllipoteichoic acid (n=24), linked, unsubstituted + 24 UDP-N-acetyl-alpha-D-glucosamine(2-) <-> 24 H+ + Isotetradecanoyllipoteichoic acid (n=24), linked, N-acetyl-D-glucosamine + 24 UDP in the cytosol. isotetradecanoyl-lipoteichoic acid synthesis (n=24), linked, N-acetylglucosamine substituted (EC 2.7.8.-), encoded by DH46_RS10570. MetaNetX MNXR67459.
- Isopentadecanoyllipoteichoic acid (n=24), linked, unsubstituted + 24 UDP-N-acetyl-alpha-D-glucosamine(2-) <-> 24 H+ + Isopentadecanoyllipoteichoic acid (n=24), linked, N-acetyl-D-glucosamine + 24 UDP in the cytosol. isopentadecanoyl-lipoteichoic acid synthesis (n=24), linked, N-acetylglucosamine substituted (EC 2.7.8.-), encoded by DH46_RS10570. MetaNetX MNXR67460.
- Isohexadecanoyllipoteichoic acid (n=24), linked, unsubstituted + 24 UDP-N-acetyl-alpha-D-glucosamine(2-) <-> 24 H+ + Isohexadecanoyllipoteichoic acid (n=24), linked, N-acetyl-D-glucosamine + 24 UDP in the cytosol. isohexadecanoyl-lipoteichoic acid synthesis (n=24), linked, N-acetylglucosamine substituted (EC 2.7.8.-), encoded by DH46_RS10570. MetaNetX MNXR67462.
- H+ + NADPH + UDP-N-acetyl-3-O-(1-carboxyvinyl)-D-glucosamine -> NADP+ + UDP-N-acetylmuramate in the cytosol. UDP-N-acetylenolpyruvoylglucosamine reductase (EC 1.1.1.158), encoded by DH46_RS10530. MetaNetX MNXR55988.
- L-alanine + ATP + UDP-N-acetylmuramate -> ADP + H+ + phosphate + UDP-N-acetylmuramoyl-L-alanine in the cytosol. UDP-N-acetylmuramoyl-L-alanine synthetase (EC 6.3.2.8), encoded by DH46_RS15895. MetaNetX MNXR55986.
- ATP + D-Glutamate + UDP-N-acetylmuramoyl-L-alanine -> ADP + H+ + phosphate + UDP-N-acetylmuramoyl-L-alanyl-D-glutamate in the cytosol. UDP-N-acetylmuramoyl-L-alanyl-D-glutamate synthetase (EC 6.3.2.9), encoded by DH46_RS12515. MetaNetX MNXR5205.
- meso-2,6-Diaminoheptanedioate + ATP + UDP-N-acetylmuramoyl-L-alanyl-D-glutamate -> ADP + H+ + phosphate + UDP-N-acetylmuramoyl-L-alanyl-D-gamma-glutamyl-meso-2,6-diaminopimelate in the cytosol. UDP-N-acetylmuramoyl-L-alanyl-D-glutamyl-meso-2,6-diaminopimelate synthetase (EC 6.3.2.13), no gene assigned. MetaNetX MNXR5186.
- D-Alanyl-D-alanine + ATP + UDP-N-acetylmuramoyl-L-alanyl-D-gamma-glutamyl-meso-2,6-diaminopimelate -> ADP + H+ + phosphate + UDP-N-acetylmuramoyl-L-alanyl-D-glutamyl-meso-2,6-diaminopimeloyl-D-alanyl-D-alanine in the cytosol. UDP-N-acetylmuramoyl-L-alanyl-D-glutamyl-meso-2,6-diaminopimeloyl-D-alanyl-D-alanine synthetase (EC 6.3.2.15), no gene assigned. MetaNetX MNXR5251.
- Farnesyl diphosphate + 8 Isopentenyl diphosphate -> 8 Diphosphate + Undecaprenyl diphosphate in the cytosol. Undecaprenyl diphosphate synthase (EC 2.5.1.31), encoded by DH46_RS12930. MetaNetX MNXR55990.
- 2-Octaprenyl-6-methoxy-1,4-benzoquinone + S-Adenosyl-L-methionine -> 2-Octaprenyl-3-methyl-6-methoxy-1,4-benzoquinone + S-Adenosyl-L-homocysteine + H+ in the cytosol. URFGTT (EC 2.1.1.-), encoded by 931449.3.1993_13.peg or 931449.3.824_13.peg. MetaNetX MNXR56039.

Subsystem: Cell wall biosynthesis